Inositol phosphate metabolism in Desulfitobacterium dichloroeliminans (strain LMG P-21439 / DCA1)
Subsystem of Path2Models BMID000000142243, a genome-scale metabolic model of Desulfitobacterium dichloroeliminans (strain LMG P-21439 / DCA1). It holds 1 reaction and 1 gene.
The model assigns no subsystems; reactions are grouped by the KEGG pathway of their KEGG reaction, so a group may be only a fragment of its pathway. Arrows are two-way because the pipeline did not curate directions.

reaction | equation | compartment | EC | gene rule | PMID
MNXR5115_i: D-glyceraldehyde-3-phosphate aldose-ketose-isomerase | glycerone phosphate <-> D-glyceraldehyde 3-phosphate | intracellular | 5.3.1.1 | Desdi_3369 | -